151 (SBRG/bigg_models): Membrane Lipid Metabolism
Organism: an organism or community that the file does not name
52 reactions and 15 genes.

- Butanoyl-CoA + FAD ⇌ Crotonoyl-CoA + FADH2 in the cytosol. Acyl-CoA dehydrogenase (butanoyl-CoA) (EC 1.3.3.6, 1.3.8.1, 1.3.8.7), encoded by ECW_m0241.
- (S)-3-Hydroxybutanoyl-CoA ⇌ H2O + Crotonoyl-CoA in the cytosol. 3-hydroxyacyl-CoA dehydratase (3-hydroxybutanoyl-CoA) (EC 4.2.1.150, 4.2.1.17, 4.2.1.55), encoded by ECW_m4146 or ECW_m2529.
- Hexanoyl-CoA (n-C6:0CoA) + FAD ⇌ FADH2 + trans-Hex-2-enoyl-CoA in the cytosol. Acyl-CoA dehydrogenase (hexanoyl-CoA) (EC 1.3.99.3), encoded by ECW_m0241.
- (S)-3-Hydroxyhexanoyl-CoA ⇌ H2O + trans-Hex-2-enoyl-CoA in the cytosol. 3-hydroxyacyl-CoA dehydratase (3-hydroxyhexanoyl-CoA) (EC 4.2.1.17, 4.2.1.74), encoded by ECW_m4146 or ECW_m2529.
- Octanoyl-CoA (n-C8:0CoA) + FAD ⇌ trans-Oct-2-enoyl-CoA + FADH2 in the cytosol. Acyl-CoA dehydrogenase (octanoyl-CoA) (EC 1.3.3.6, 1.3.8.7, 1.3.8.8), encoded by ECW_m0241.
- (S)-3-Hydroxyoctanoyl-CoA ⇌ trans-Oct-2-enoyl-CoA + H2O in the cytosol. 3-hydroxyacyl-CoA dehydratase (3-hydroxyoctanoyl-CoA) (EC 4.2.1.17, 4.2.1.74), encoded by ECW_m4146 or ECW_m2529.
- FAD + Decanoyl-CoA (n-C10:0CoA) ⇌ FADH2 + trans-Dec-2-enoyl-CoA in the cytosol. Acyl-CoA dehydrogenase (decanoyl-CoA) (EC 1.3.99.3), encoded by ECW_m0241.
- (S)-3-Hydroxydecanoyl-CoA ⇌ trans-Dec-2-enoyl-CoA + H2O in the cytosol. 3-hydroxyacyl-CoA dehydratase (3-hydroxydecanoyl-CoA) (EC 4.2.1.17, 4.2.1.74), encoded by ECW_m4146 or ECW_m2529.
- Dodecanoyl-CoA (n-C12:0CoA) + FAD ⇌ FADH2 + trans-Dodec-2-enoyl-CoA in the cytosol. Acyl-CoA dehydrogenase (dodecanoyl-CoA) (EC 1.3.3.6, 1.3.8.7, 1.3.8.8), encoded by ECW_m0241.
- (S)-3-Hydroxydodecanoyl-CoA ⇌ H2O + trans-Dodec-2-enoyl-CoA in the cytosol. 3-hydroxyacyl-CoA dehydratase (3-hydroxydodecanoyl-CoA) (EC 4.2.1.17, 4.2.1.74), encoded by ECW_m4146 or ECW_m2529.
- FAD + Tetradecanoyl-CoA (n-C14:0CoA) ⇌ trans-Tetradec-2-enoyl-CoA + FADH2 in the cytosol. Acyl-CoA dehydrogenase (tetradecanoyl-CoA) (EC 1.3.3.6, 1.3.8.7, 1.3.8.8), encoded by ECW_m0241.
- Tetradecenoyl-CoA (n-C14:1CoA) ⇌ trans-Tetradec-2-enoyl-CoA in the cytosol. 3-cis-2-trans-enoyl-CoA isomerase (EC 5.3.3.8), encoded by ECW_m4146.
- (S)-3-Hydroxytetradecanoyl-CoA ⇌ trans-Tetradec-2-enoyl-CoA + H2O in the cytosol. 3-hydroxyacyl-CoA dehydratase (3-hydroxytetradecanoyl-CoA) (EC 4.2.1.17, 4.2.1.74), encoded by ECW_m4146 or ECW_m2529.
- FAD + Stearoyl-CoA (n-C18:0CoA) ⇌ FADH2 + trans-Octadec-2-enoyl-CoA in the cytosol. Acyl-CoA dehydrogenase (octadecanoyl-CoA), encoded by ECW_m0241.
- Octadecenoyl-CoA (n-C18:1CoA) ⇌ trans-Octadec-2-enoyl-CoA in the cytosol. 3-cis-2-trans-enoyl-CoA isomerase (EC 5.3.3.8), encoded by ECW_m4146.
- (S)-3-Hydroxyoctadecanoyl-CoA ⇌ trans-Octadec-2-enoyl-CoA + H2O in the cytosol. 3-hydroxyacyl-CoA dehydratase (3-hydroxyoctadecanoyl-CoA) (EC 4.2.1.134, 4.2.1.17), encoded by ECW_m4146 or ECW_m2529.
- Hexadecenoyl-CoA (n-C16:1CoA) ⇌ trans-Hexadec-2-enoyl-CoA in the cytosol. 3-cis-2-trans-enoyl-CoA isomerase (EC 5.3.3.8), encoded by ECW_m4146.
- FAD + Palmitoyl-CoA (n-C16:0CoA) ⇌ trans-Hexadec-2-enoyl-CoA + FADH2 in the cytosol. Acyl-CoA dehydrogenase (hexadecanoyl-CoA) (EC 1.3.3.6, 1.3.8.7, 1.3.8.8), encoded by ECW_m0241.
- (S)-3-Hydroxyhexadecanoyl-CoA ⇌ H2O + trans-Hexadec-2-enoyl-CoA in the cytosol. 3-hydroxyacyl-CoA dehydratase (3-hydroxyhexadecanoyl-CoA) (EC 4.2.1.17, 4.2.1.74), encoded by ECW_m4146 or ECW_m2529.
- Octadecenoyl-CoA (n-C18:1CoA) → trans-Octadec-2-enoyl-CoA in the cytosol. ODECOAI, encoded by ECW_m2062.
- Hexadecenoyl-CoA (n-C16:1CoA) → trans-Hexadec-2-enoyl-CoA in the cytosol. HDCOAI, encoded by ECW_m2062.
- Tetradecenoyl-CoA (n-C14:1CoA) → trans-Tetradec-2-enoyl-CoA in the cytosol. TDECOAI, encoded by ECW_m2062.
- 2 Acetyl-CoA ⇌ CoA + Acetoacetyl-CoA in the cytosol. Acetyl-CoA C-acetyltransferase (EC 2.3.1.9), encoded by ECW_m2530 or ECW_m4145.
- NADH + H+ + Acetoacetyl-CoA ⇌ (S)-3-Hydroxybutanoyl-CoA + NAD+ in the cytosol. 3-hydroxyacyl-CoA dehydrogenase (acetoacetyl-CoA) (EC 1.1.1.35), encoded by ECW_m4146 or ECW_m2529.
- (S)-3-Hydroxybutanoyl-CoA + NAD+ → NADH + H+ + Acetoacetyl-CoA in the cytosol. 3-hydroxyacyl-CoA dehydrogenase (acetoacetyl-CoA) (EC 1.1.1.35), encoded by ECW_m2062 or ECW_m2529.
- Butanoyl-CoA + Acetyl-CoA ⇌ CoA + 3-Oxohexanoyl-CoA in the cytosol. Acetyl-CoA C-acyltransferase (butanoyl-CoA) (r) (EC 2.3.1.16, 2.3.1.9), encoded by ECW_m2530 or ECW_m4145.
- NADH + H+ + 3-Oxohexanoyl-CoA ⇌ NAD+ + (S)-3-Hydroxyhexanoyl-CoA in the cytosol. 3-hydroxyacyl-CoA dehydrogenase (3-oxohexanoyl-CoA) (EC 1.1.1.211, 1.1.1.35), encoded by ECW_m4146 or ECW_m2529.
- NAD+ + (S)-3-Hydroxyhexanoyl-CoA → NADH + H+ + 3-Oxohexanoyl-CoA in the cytosol. 3-hydroxyacyl-CoA dehydrogenase (3-oxohexanoyl-CoA) (EC 1.1.1.211, 1.1.1.35), encoded by ECW_m2062 or ECW_m2529.
- Acetyl-CoA + Hexanoyl-CoA (n-C6:0CoA) ⇌ CoA + 3-Oxooctanoyl-CoA in the cytosol. Acetyl-CoA C-acyltransferase (hexanoyl-CoA) (r) (EC 2.3.1.9), encoded by ECW_m2530 or ECW_m4145.
- NADH + 3-Oxooctanoyl-CoA + H+ ⇌ (S)-3-Hydroxyoctanoyl-CoA + NAD+ in the cytosol. 3-hydroxyacyl-CoA dehydrogenase (3-oxooctanoyl-CoA) (EC 1.1.1.211, 1.1.1.35), encoded by ECW_m4146 or ECW_m2529.
- NAD+ + (S)-3-Hydroxyoctanoyl-CoA → NADH + 3-Oxooctanoyl-CoA + H+ in the cytosol. 3-hydroxyacyl-CoA dehydrogenase (3-oxooctanoyl-CoA) (EC 1.1.1.211, 1.1.1.35), encoded by ECW_m2529 or ECW_m2062.
- Octanoyl-CoA (n-C8:0CoA) + Acetyl-CoA ⇌ 3-Oxodecanoyl-CoA + CoA in the cytosol. Acetyl-CoA C-acyltransferase (octanoyl-CoA) (r) (EC 2.3.1.16, 2.3.1.9), encoded by ECW_m2530 or ECW_m4145.
- NADH + 3-Oxodecanoyl-CoA + H+ ⇌ NAD+ + (S)-3-Hydroxydecanoyl-CoA in the cytosol. 3-hydroxyacyl-CoA dehydrogenase (3-oxodecanoyl-CoA) (EC 1.1.1.211, 1.1.1.35), encoded by ECW_m4146 or ECW_m2529.
- NAD+ + (S)-3-Hydroxydecanoyl-CoA → NADH + 3-Oxodecanoyl-CoA + H+ in the cytosol. 3-hydroxyacyl-CoA dehydrogenase (3-oxodecanoyl-CoA) (EC 1.1.1.211, 1.1.1.35), encoded by ECW_m2062 or ECW_m2529.
- Acetyl-CoA + Decanoyl-CoA (n-C10:0CoA) ⇌ 3-Oxododecanoyl-CoA + CoA in the cytosol. Acetyl-CoA C-acyltransferase (decanoyl-CoA) (r) (EC 2.3.1.9), encoded by ECW_m2530 or ECW_m4145.
- NADH + 3-Oxododecanoyl-CoA + H+ ⇌ NAD+ + (S)-3-Hydroxydodecanoyl-CoA in the cytosol. 3-hydroxyacyl-CoA dehydrogenase (3-oxododecanoyl-CoA) (EC 1.1.1.211, 1.1.1.35), encoded by ECW_m4146 or ECW_m2529.
- NAD+ + (S)-3-Hydroxydodecanoyl-CoA → NADH + 3-Oxododecanoyl-CoA + H+ in the cytosol. 3-hydroxyacyl-CoA dehydrogenase (3-oxododecanoyl-CoA) (EC 1.1.1.211, 1.1.1.35), encoded by ECW_m2062 or ECW_m2529.
- Acetyl-CoA + Dodecanoyl-CoA (n-C12:0CoA) ⇌ 3-Oxotetradecanoyl-CoA + CoA in the cytosol. Acetyl-CoA C-acyltransferase (dodecanoyl-CoA) (r) (EC 2.3.1.16, 2.3.1.9), encoded by ECW_m2530 or ECW_m4145.
- NADH + 3-Oxotetradecanoyl-CoA + H+ ⇌ (S)-3-Hydroxytetradecanoyl-CoA + NAD+ in the cytosol. 3-hydroxyacyl-CoA dehydrogenase (3-oxotetradecanoyl-CoA) (EC 1.1.1.211, 1.1.1.35), encoded by ECW_m4146 or ECW_m2529.
- NAD+ + (S)-3-Hydroxytetradecanoyl-CoA → NADH + 3-Oxotetradecanoyl-CoA + H+ in the cytosol. 3-hydroxyacyl-CoA dehydrogenase (3-oxotetradecanoyl-CoA) (EC 1.1.1.211, 1.1.1.35), encoded by ECW_m2062 or ECW_m2529.
- Acetyl-CoA + Tetradecanoyl-CoA (n-C14:0CoA) ⇌ CoA + 3-Oxohexadecanoyl-CoA in the cytosol. Acetyl-CoA C-acyltransferase (tetradecanoyl-CoA) (r) (EC 2.3.1.155, 2.3.1.16, 2.3.1.9), encoded by ECW_m2530 or ECW_m4145.
- NADH + 3-Oxohexadecanoyl-CoA + H+ ⇌ NAD+ + (S)-3-Hydroxyhexadecanoyl-CoA in the cytosol. 3-hydroxyacyl-CoA dehydrogenase (3-oxohexadecanoyl-CoA) (EC 1.1.1.211, 1.1.1.35), encoded by ECW_m4146 or ECW_m2529.
- NAD+ + (S)-3-Hydroxyhexadecanoyl-CoA → NADH + 3-Oxohexadecanoyl-CoA + H+ in the cytosol. 3-hydroxyacyl-CoA dehydrogenase (3-oxohexadecanoyl-CoA) (EC 1.1.1.211, 1.1.1.35), encoded by ECW_m2062 or ECW_m2529.
- CoA + 3-Oxooctadecanoyl-CoA ⇌ Acetyl-CoA + Palmitoyl-CoA (n-C16:0CoA) in the cytosol. Acetyl-CoA acyltransferase (hexadecanoyl-CoA), (r), encoded by ECW_m2530 or ECW_m4145.
- Bicarbonate + Acetyl-CoA + ATP → Phosphate + Malonyl-CoA + H+ + ADP in the cytosol. Acetyl-CoA carboxylase (EC 6.4.1.2), encoded by ECW_m0181 and ECW_m2505 and ECW_m3521 and ECW_m3522.
- acyl carrier protein + Malonyl-CoA ⇌ CoA + Malonyl-[acyl-carrier protein] in the cytosol. Malonyl-CoA-ACP transacylase (EC 2.3.1.-, 2.3.1.0, 2.3.1.39), encoded by ECW_m1202 and ECW_m1200.
- Acetyl-ACP + Malonyl-[acyl-carrier protein] + H+ → acyl carrier protein + Acetoacetyl-ACP + CO2 in the cytosol. Beta-ketoacyl-ACP synthase (EC 2.3.1.-, 2.3.1.179, 2.3.1.180), encoded by ECW_m2512 or ECW_m1203.
- Acetyl-CoA + acyl carrier protein ⇌ CoA + Acetyl-ACP in the cytosol. Acetyl-CoA ACP transacylase (EC 2.3.1.-, 2.3.1.179, 2.3.1.180), encoded by ECW_m1202 and ECW_m1199.
- Acetyl-CoA + H+ + Malonyl-[acyl-carrier protein] → CoA + Acetoacetyl-ACP + CO2 in the cytosol. Beta-ketoacyl-ACP synthase (2) (EC 2.3.1.180), encoded by ECW_m1199.
- Malonyl-[acyl-carrier protein] + H+ → Acetyl-ACP + CO2 in the cytosol. Malonyl-ACP decarboxylase (EC 2.3.1, 4.1.1.87), encoded by ECW_m2512.
- NADH + 3-Oxooctadecanoyl-CoA + H+ ⇌ NAD+ + (S)-3-Hydroxyoctadecanoyl-CoA in the cytosol. 3-hydroxyacyl-CoA dehydrogenase (3-oxooctadecanoyl-CoA), peroxisomal (EC 1.1.1.35), encoded by ECW_m4146 or ECW_m2529.
- NAD+ + (S)-3-Hydroxyoctadecanoyl-CoA → NADH + 3-Oxooctadecanoyl-CoA + H+ in the cytosol. 3-hydroxyacyl-CoA dehydrogenase (3-oxooctadecanoyl-CoA) (EC 1.1.1.35), encoded by ECW_m2062 or ECW_m2529.